00261 - Monobactam biosynthesis in Parageobacillus thermoglucosidasius
Subsystem of Parageobacillus thermoglucosidasius NCIMB 11955 genome-scale model (HaijiaoShi/BIM), a genome-scale metabolic model of Parageobacillus thermoglucosidasius. It holds 6 reactions and 8 genes.

1. ATP:L-aspartate 4-phosphotransferase, EC 2.7.2.4
   ATP + L-Aspartate + H+ <=> 4-Phospho-L-aspartate + ADP  (cytosol)
   Genes: G_RTMO04172 or G_RTMO04980 or G_RTMO04534

2. L-Aspartate-4-semialdehyde:NADP+ oxidoreductase (phosphorylating), EC 1.2.1.11
   NADPH + 4-Phospho-L-aspartate <=> L-Aspartate + NADP+ + Orthophosphate  (cytosol)
   Genes: G_RTMO04535

3. L-aspartate-4-semialdehyde hydro-lyase [adding pyruvate and cyclizing, EC 4.3.3.7
   Pyruvate + L-Aspartate => Water + H+ + 4-Hydroxy-2,3,4,5-tetrahydrodipicolinate  (cytosol)
   Genes: G_RTMO12345

4. 2,3,4,5-tetrahydrodipicolinate:NADP+ 4-oxidoreductase, EC 1.17.1.8
   NADPH + H+ + 4-Hydroxy-2,3,4,5-tetrahydrodipicolinate => Water + NADP+ + 2,3,4,5-Tetrahydrodipicolinate  (cytosol)
   Genes: G_RTMO04203

5. Acetyl-CoA:L-2,3,4,5-tetrahydrodipicolinate N2-acetyltransferase, EC 2.3.1.89
   Water + Acetyl-CoA + 2,3,4,5-Tetrahydrodipicolinate => CoA + N-Acetyl-L-2-amino-6-oxopimelate  (cytosol)
   Genes: G_RTMO00846

6. Sulfate adenylyltransferase, EC 2.7.7.4
   ATP + H+ + Sulfate => Pyrophosphate + Adenosine 5-phosphosulfate  (cytosol)
   Genes: G_RTMO06056

Genes: G_RTMO04172, G_RTMO04980, G_RTMO04534, G_RTMO04535, G_RTMO04203, G_RTMO00846, G_RTMO12345, G_RTMO06056